Pentose phosphate pathway in Saccharomyces cerevisiae S288C
Subsystem of Results_151015_negative_control_0.25_iMM904_NADcorrected_1127_FTHFLm (tlawrence3/Tasmanian-Devil), a genome-scale metabolic model of Saccharomyces cerevisiae S288C. It holds 6 reactions and 7 genes.
The model file names no subsystems; reactions are grouped by the subsystem or pathway that their identifiers have in BiGG, VMH, KEGG or MetaCyc, so a group may be only a fragment of its pathway.

1. Glucose 6 phosphate isomerase, EC 5.1.3.15, 5.3.1.9
   D Glucose 6 phosphate ⇌ beta D glucose 6 phosphate  (cytosol)
   Genes: PGI1

2. Ribose-5-phosphate isomerase, EC 5.3.1.6
   alpha D Ribose 5 phosphate ⇌ D Ribulose 5 phosphate  (cytosol)
   Genes: RKI1

3. Ribulose 5-phosphate 3-epimerase, EC 5.1.3.1
   D Ribulose 5 phosphate ⇌ D Xylulose 5 phosphate  (cytosol)
   Genes: RPE1

4. Transketolase, EC 2.2.1.1
   alpha D Ribose 5 phosphate + D Xylulose 5 phosphate ⇌ Glyceraldehyde 3 phosphate + Sedoheptulose 7 phosphate  (cytosol)
   Genes: TKL2 or TKL1

5. Transaldolase, EC 2.2.1.2
   Glyceraldehyde 3 phosphate + Sedoheptulose 7 phosphate ⇌ D Erythrose 4 phosphate + D Fructose 6 phosphate  (cytosol)
   Genes: TAL1 or NQM1

6. Transketolase, EC 2.2.1.1
   D Erythrose 4 phosphate + D Xylulose 5 phosphate ⇌ D Fructose 6 phosphate + Glyceraldehyde 3 phosphate  (cytosol)
   Genes: TKL1 or TKL2

Genes: PGI1, RPE1, RKI1, TAL1, NQM1, TKL2, TKL1